Path2Models BMID000000142827: Arginine and proline metabolism
Organism: Helicobacter pylori (strain SouthAfrica7)
29 reactions and 15 genes.
The model assigns no subsystems; reactions are grouped by the KEGG pathway of their KEGG reaction, so a group may be only a fragment of its pathway. Arrows are two-way because the pipeline did not curate directions.

reaction | equation | compartment | EC | gene rule | PMID
L-Glutamate:ammonia ligase (ADP-forming) | H(+) + L-glutamine zwitterion + ADP + phosphate ⇌ NH4(+) + ATP + L-glutamate | intracellular | 6.3.1.2 | HPSA_02525 | -
L-Glutamate:NADP+ oxidoreductase (deaminating) | H2O + NADP(+) + L-glutamate ⇌ H(+) + NH4(+) + 2-oxoglutarate + NADPH | intracellular | 1.4.1.13, 1.4.1.2, 1.4.1.3, 1.4.1.4 | HPSA_05200 or HPSA_03195 | -
L-erythro-4-hydroxyglutamate:2-oxoglutarate aminotransferase | 2-oxoglutarate + 4-hydroxy-L-glutamate(1-) ⇌ L-glutamate + D-4-hydroxy-2-oxoglutarate | intracellular | 2.6.1.1, 2.6.1.23 | HPSA_03195 | -
D-4-Hydroxy-2-oxoglutarate glyoxylate-lyase | pyruvate + glyoxylate ⇌ D-4-hydroxy-2-oxoglutarate | intracellular | 4.1.1.3, 4.1.2.14, 4.1.3.16 | HPSA_05340 | -
D-Aspartate:2-oxoglutarate aminotransferase | 4-hydroxy-L-glutamate(1-) + oxaloacetate ⇌ D-4-hydroxy-2-oxoglutarate + D-aspartate(1-) | intracellular | 2.6.1.21 | HPSA_03195 | -
(S)-1-pyrroline-5-carboxylate:NAD+ oxidoreductase | 2 H2O + (S)-1-pyrroline-5-carboxylate + NAD(+) ⇌ H(+) + NADH(2-) + L-glutamate | intracellular | 1.5.1.-, 1.5.1.12 | HPSA_00265 | -
(S)-1-pyrroline-5-carboxylate:NADP+ oxidoreductase | 2 H2O + (S)-1-pyrroline-5-carboxylate + NADP(+) ⇌ H(+) + NADPH + L-glutamate | intracellular | 1.5.1.12 | HPSA_00265 | -
L-Glutamate 5-semialdehyde:NAD+ oxidoreductase | H2O + L-glutamic 5-semialdehyde zwitterion + NAD(+) ⇌ 2 H(+) + NADH(2-) + L-glutamate | intracellular | 1.5.1.12 | HPSA_00265 | -
L-glutamate:NAD+ oxidoreductase (deaminating) | H2O + NAD(+) + L-glutamate ⇌ H(+) + NADH(2-) + NH4(+) + 2-oxoglutarate | intracellular | 1.4.1.2, 1.4.1.3, 1.4.1.4 | HPSA_05200 or HPSA_03195 | -
L-Proline:NAD+ 5-oxidoreductase | H(+) + H(+) + NADH(2-) + (S)-1-pyrroline-5-carboxylate ⇌ L-proline + NAD(+) | intracellular | 1.5.1.2, 1.5.99.8 | HPSA_05645 or HPSA_00265 | -
trans-4-Hydroxy-L-proline:NAD+ 5-oxidoreductase | H(+) + H(+) + NADH(2-) + 1-pyrroline-3-hydroxy-5-carboxylate ⇌ NAD(+) + trans-4-hydroxy-L-proline zwitterion | intracellular | 1.5.1.12, 1.5.1.2 | HPSA_05645 | -
trans-4-Hydroxy-L-proline:NADP+ 5-oxidoreductase | H(+) + H(+) + NADPH + 1-pyrroline-3-hydroxy-5-carboxylate ⇌ NADP(+) + trans-4-hydroxy-L-proline zwitterion | intracellular | 1.5.1.12, 1.5.1.2 | HPSA_05645 | -
trans-4-Hydroxy-L-proline:(acceptor) oxidoreductase | H(+) + FADH2 + 1-pyrroline-3-hydroxy-5-carboxylate ⇌ trans-4-hydroxy-L-proline zwitterion + FAD | intracellular | 1.5.-.-, 1.5.1.12, 1.5.99.8 | HPSA_05645 | -
L-Proline:NADP+ 5-oxidoreductase | 2 H(+) + (S)-1-pyrroline-5-carboxylate + NADPH ⇌ L-proline + NADP(+) | intracellular | 1.5.1.2 | HPSA_05645 or HPSA_00265 | -
L-1-Pyrroline-3-hydroxy-5-carboxylate:NADP+ oxidoreductase | 2 H2O + NADP(+) + 1-pyrroline-3-hydroxy-5-carboxylate ⇌ H(+) + 4-hydroxy-L-glutamate(1-) + NADPH | intracellular | 1.5.1.12 | HPSA_00265 | -
L-1-Pyrroline-3-hydroxy-5-carboxylate:NAD+ oxidoreductase | 2 H2O + NAD(+) + 1-pyrroline-3-hydroxy-5-carboxylate ⇌ H(+) + NADH(2-) + 4-hydroxy-L-glutamate(1-) | intracellular | 1.5.1.-, 1.5.1.12 | HPSA_00265 | -
L-erythro-4-Hydroxyglutamate:NAD+ oxidoreductase | H2O + L-4-hydroxyglutamate semialdehyde + NAD(+) ⇌ 2 H(+) + NADH(2-) + 4-hydroxy-L-glutamate(1-) | intracellular | 1.5.1.12, 1.5.99.8 | HPSA_00265 | -
L-proline:(acceptor) oxidoreductase | H(+) + AH2 + (S)-1-pyrroline-5-carboxylate ⇌ L-proline + an oxidized electron acceptor | intracellular | 1.5.99.8 | HPSA_00265 or HPSA_05645 | -
Urea amidohydrolase | 2 H(+) + urea + H2O ⇌ CO(2) + 2 NH4(+) | intracellular | 3.5.1.5 | HPSA_00370 or HPSA_00375 | -
L-arginine carboxy-lyase (agmatine-forming) | H(+) + L-argininium(1+) ⇌ CO(2) + agmatinium(2+) | intracellular | 4.1.1.19 | HPSA_04985 | -
N-Carbamoylputrescine amidohydrolase | 2 H(+) + N-carbamoylputrescinium(1+) + H2O ⇌ putrescine + CO(2) + NH4(+) | intracellular | 3.5.1.53 | HPSA_03640 | -
carboxyspermidine carboxy-lyase (spermidine-forming) | H(+) + carboxyspermidine ⇌ spermidine(3+) + CO(2) | intracellular | 4.1.1.-, 4.1.1.96 | HPSA_00095 | -
carboxynorspermidine carboxy-lyase (norspermidine-forming) | H(+) + carboxynorspermidine ⇌ CO(2) + bis(3-azaniumylpropyl)azanium | intracellular | 4.1.1.-, 4.1.1.96 | HPSA_00095 | -
S-adenosylmethioninamine:putrescine 3-aminopropyltransferase | H(+) + spermidine(3+) + 5'-S-methyl-5'-thioadenosine ⇌ putrescine + S-adenosylmethioninaminium | intracellular | 2.5.1.16 | HPSA_04040 | -
S-adenosylmethioninamine:spermidine 3-aminopropyltransferase | H(+) + 5'-S-methyl-5'-thioadenosine + spermine(4+) ⇌ spermidine(3+) + S-adenosylmethioninaminium | intracellular | 2.5.1.16, 2.5.1.22 | HPSA_04040 | -
4-Guanidinobutanamide amidohydrolase | H2O + 4-guanidiniumylbutanamide(1+) ⇌ 4-guanidinobutanoic acid zwitterion + NH4(+) | intracellular | 3.5.1.4 | HPSA_01495 | -
L-Glutamine amidohydrolase | H2O + L-glutamine zwitterion ⇌ NH4(+) + L-glutamate | intracellular | 1.4.1.13, 1.4.7.1, 3.5.1.2, 3.5.1.38, 4.3.3.6, 6.3.5.4, 6.3.5.5 | HPSA_02525 | -
L-Arginine amidinohydrolase | H2O + L-argininium(1+) ⇌ L-ornithinium(1+) + urea | intracellular | 3.5.3.1 | HPSA_07370 | -
N-Methylimidazolidine-2,4-dione amidohydrolase (ATP-hydrolysing) | 2 H(+) + N-carbamoylsarcosinate + ADP + phosphate ⇌ N-methylhydantoin + 2 H2O + ATP | intracellular | 3.5.2.14 | HPSA_03295 | -